Reactions with no subsystem in Staphylococcus aureus subsp aureus CIG1242
Subsystem of AGORA2 Staphylococcus aureus subsp aureus CIG1242, a genome-scale metabolic model of Staphylococcus aureus subsp aureus CIG1242, version 2.01. It holds 13 reactions and 19 genes.

- ADP [cytosol] + 4 H+ [extracellular space] + phosphate [cytosol] => ATP [cytosol] + H2O [cytosol] + 3 H+ [cytosol]. ATP synthase (four protons for one ATP) (EC 3.6.3.14), encoded by unknown gene and DH55_RS15220 and DH55_RS15225 and DH55_RS15235 and unknown gene and DH55_RS15230 and unknown genes and DH55_RS15240.
- 2 H+ [cytosol] + 0.5 O2 [cytosol] + Ubiquinol-8 [cytosol] => H2O [cytosol] + 2 H+ [extracellular space] + Ubiquinone-8 [cytosol]. cytochrome oxidase bd (ubiquinol-8: 2 protons) (EC 1.10.3.14), encoded by 931436.3.1026.peg or 931436.3.1027.peg.
- Hydrogen [cytosol] + 2 H+ [cytosol] + Ubiquinone-8 [cytosol] => 2 H+ [extracellular space] + Ubiquinol-8 [cytosol]. hydrogenase (ubiquinone-8: 2 protons) (EC 1.12.99.6), encoded by unknown genes and DH55_RS09110 and unknown genes.
- H+ + NADH + Ubiquinone-8 => NAD+ + Ubiquinol-8 in the cytosol. NADH dehydrogenase (ubiquinone-8 ) (EC 1.6.5.3), encoded by (DH55_RS08330 or DH55_RS08345) or DH55_RS06225.
- 2 H+ [cytosol] + Nitrate [cytosol] + Ubiquinol-8 [cytosol] => H2O [cytosol] + 2 H+ [extracellular space] + Nitrite [cytosol] + Ubiquinone-8 [cytosol]. Nitrate reductase (Ubiquinol-8) (EC 1.7.99.4), encoded by 931436.3.2578_3.peg or 931436.3.2579_4.peg or 931436.3.2580_2.peg or 931436.3.2581_1.peg.
- 4 H+ [cytosol] + Menaquinol 8 [cytosol] + 0.5 O2 [cytosol] => H2O [cytosol] + 4 H+ [extracellular space] + Menaquinone 8 [cytosol]. Cytochrome oxidase, proton pump (Menaquinol) (EC 1.10.3.12), encoded by 931436.3.1000_11.peg or 931436.3.1001_12.peg or 931436.3.998_10.peg or 931436.3.999_9.peg.
- H+ + Menaquinone 8 + NADH => Menaquinol 8 + NAD+ in the cytosol. NADH dehydrogenase (menaquinone-8 & 0 protons) (EC 1.6.5.3), encoded by (DH55_RS08330 or DH55_RS08345) or DH55_RS06225.
- 2 H+ [cytosol] + Menaquinol 8 [cytosol] + 0.5 O2 [cytosol] => H2O [cytosol] + 2 H+ [extracellular space] + Menaquinone 8 [cytosol]. cytochrome oxidase bd (menaquinol-8: 2 protons) (EC 1.10.3.12), encoded by 931436.3.1026.peg or 931436.3.1027.peg.
- 0.0079397 10-Formyltetrahydrofolate + 0.0079397 2-Demethylmenaquinone 8 + 0.0079397 5-Methyltetrahydrofolate + 0.0079397 acyl carrier protein + 0.0018061 Peptidoglycan polymer (n subunits) + 0.0079397 Adenosylcobalamin + 0.0018061 Anteisoheptadecanoyllipoteichoic acid (n=24), linked, unsubstituted + 0.0018061 Anteisoheptadecanoyllipoteichoic acid (n=24), linked, N-acetyl-D-glucosamine + 0.0018061 Anteisoheptadecanoyllipoteichoic acid (n=24), linked, D-alanine substituted + 0.0018061 Anteisoheptadecanoyllipoteichoic acid (n=24), linked, glucose substituted + 0.26756 L-alanine + 0.0079397 S-Adenosyl-L-methionine + 0.1934 L-arginine + 0.14833 L-asparagine + 0.14833 L-aspartate + 41.2914 ATP + 0.0079397 calcium(2+) + 0.0079397 Chloride + 0.0085871 cardiolipin (tetraoctadecanoyl, n-C18:0) + 0.0085871 cardiolipin (14-methyl-hexadecanoyl, anteiso-C17) + 0.0085871 cardiolipin (15-methyl-hexadecanoyl, iso-C17) + 0.0079397 CoA + 0.0079397 Co2+ + 0.026124 CTP + 0.0079397 Cu2+ + 0.056954 L-cysteine + 0.018062 dATP + 0.008816 dCTP + 0.008816 dGTP + DNA replication + 0.018062 dTTP + 0.0079397 FAD + 0.0079397 Fe2+ + 0.0079397 Fe3+ + 0.261 L-glutamine + 0.261 L-glutamate + 0.40933 Glycine + 0.0018061 glycerol teichoic acid (n=45), linked, unsubstituted + 0.0018061 glycerol teichoic acid (n=45), linked, D-ala substituted + 0.0018061 glycerol teichoic acid (n=45), linked, glucose substituted + 0.0079397 Reduced glutathione + 0.042403 GTP + 41.257 H+ + 0.081948 L-histidine + 0.0018061 Isoheptadecanoyllipoteichoic acid (n=24), linked, unsubstituted + 0.0018061 Isoheptadecanoyllipoteichoic acid (n=24), linked, N-acetyl-D-glucosamine + 0.0018061 Isoheptadecanoyllipoteichoic acid (n=24), linked, D-alanine substituted + 0.0018061 Isoheptadecanoyllipoteichoic acid (n=24), linked, glucose substituted + 0.27043 L-isoleucine + 0.0079397 potassium + 0.34746 L-leucine + 0.3237 L-lysine + 0.1135 L-methionine + 0.0079397 magnesium + 0.0079397 Mn2+ + 0.0079397 Menaquinone 8 + 0.0079397 NAD+ + 0.0079397 NADP+ + 0.0085871 phosphatidylethanolamine (dioctadecanoyl, n-C18:0) + 0.0085871 Phosphatidylethanolamine (14-methyl-hexadecanoyl, anteiso-C17) + 0.0085871 Phosphatidylethanolamine (15-methyl-hexadecanoyl, iso-C17) + 0.0085871 Phosphatidylglycerol (dioctadecanoyl, n-C18:0) + 0.0085871 Phosphatidylglycerol (14-methyl-hexadecanoyl, anteiso-C17) + 0.0085871 Phosphatidylglycerol (15-methyl-hexadecanoyl, iso-C17) + 0.17619 L-phenylalanine + 0.0079397 Protoheme + 0.16103 L-proline + Protein biosynthesis + 0.0079397 Putrescine + 0.0079397 Pyridoxal 5-phosphate + 0.0079397 Ubiquinone-8 + 0.0079397 Riboflavin + RNA transcription + 0.21675 L-serine + 0.0079397 Siroheme + 0.0079397 sulfate + 0.0079397 Spermidine + 0.0018061 Stearoyllipoteichoic acid (n=24), linked, unsubstituted + 0.0018061 Stearoyllipoteichoic acid (n=24), linked, N-acetyl-D-glucosamine + 0.0018061 Stearoyllipoteichoic acid (n=24), linked, D-alanine substituted + 0.0018061 Stearoyllipoteichoic acid (n=24), linked, glucose substituted + 0.0018061 minor teichoic acid (acetylgalactosamine glucose phosphate, n=30) + 0.001806 teichuronic acid (GlcA + GalNac, 45 repeating unit) + 0.0079397 5,6,7,8-Tetrahydrofolate + 0.0079397 Thiamine diphosphate + 0.18684 L-threonine + 0.054496 L-tryptophan + 0.11104 L-tyrosine + 0.0018061 Undecaprenyl diphosphate + 0.001806 UDP-D-glucuronate + 0.028225 UTP + 0.30772 L-valine + 0.0079397 Zinc => 0.0072242 Peptidoglycan polymer (n-1 subunits) + 41.257 ADP + 0.0079397 apoprotein + Produced biomass + 0.0079397 Cobinamide + 0.0079397 5,6-Dimethylbenzimidazole + 45.354 H2O + 41.2491 phosphate + 0.1849 Diphosphate in the cytosol. bio1, no gene assigned.
- 2 H+ [cytosol] + Menaquinol 8 [cytosol] + Nitrate [cytosol] => H2O [cytosol] + 2 H+ [extracellular space] + Menaquinone 8 [cytosol] + Nitrite [cytosol]. Nitrate reductase (Menaquinol-8) (EC 1.7.99.4), encoded by 931436.3.2578_3.peg or 931436.3.2579_4.peg or 931436.3.2580_2.peg or 931436.3.2581_1.peg.
- H+ + Menaquinol 8 + Trimethylamine N-oxide => H2O + Menaquinone 8 + trimethylamine in the cytosol. Trimethylamine N-oxide reductase (menaquinol 8) (EC 1.6.6.9), no gene assigned.
- 2-Demethylmenaquinone 8 + H+ + NADH => 2-Demethylmenaquinol 8 + NAD+ in the cytosol. NADH dehydrogenase (demethylmenaquinone-8 & 0 protons) (EC 1.6.5.3), encoded by (DH55_RS08330 or DH55_RS08345) or DH55_RS06225.
- 2-Demethylmenaquinol 8 + H+ + Trimethylamine N-oxide => 2-Demethylmenaquinone 8 + H2O + trimethylamine in the cytosol. Trimethylamine N-oxide reductase (demethylmenaquinol 8) (EC 1.6.6.9), no gene assigned.